Path2Models BMID000000142033: Glycerolipid metabolism
Organism: Lactobacillus delbrueckii subsp. bulgaricus (strain ATCC 11842 / DSM 20081)
3 reactions and 4 genes.
The model assigns no subsystems; reactions are grouped by the KEGG pathway of their KEGG reaction, so a group may be only a fragment of its pathway. Arrows are two-way because the pipeline did not curate directions.

1. ATP:(R)-glycerate 3-phosphotransferase (MNXR2756_i), EC 2.7.1.31
   H(+) + 3-phospho-D-glycerate + ADP <=> D-glycerate + ATP  (intracellular)
   Genes: Ldb1044

2. acyl-CoA:1-acyl-sn-glycerol-3-phosphate 2-O-acyltransferase (MNXR7806_i), EC 2.3.1.51
   a 1,2-diacylglycerol-3-phosphate + CoA <=> 1-acyl-sn-glycerol 3-phosphate + acyl-CoA  (intracellular)
   Genes: Ldb1347

3. acyl-CoA:sn-glycerol-3-phosphate 1-O-acyltransferase (MNXR6027_i), EC 2.3.1.15
   CoA + 1-acyl-sn-glycerol 3-phosphate <=> acyl-CoA + sn-glycerol 3-phosphate(2-)  (intracellular)
   Genes: Ldb0992 or Ldb1388